One subsystem of 29466.62 (emmamglass/PATHGENN), a genome-scale metabolic model of Veillonella parvula: 11 reactions and 10 genes.
The model file names no subsystems; reactions are grouped by the subsystem or pathway that their identifiers have in BiGG, VMH, KEGG or MetaCyc, so a group may be only a fragment of its pathway.
The model names genes by KEGG entries, such as vpr:Vpar_1547. These are probably homologs, not this organism's own genes.

1. Cdp-Me Kinase, EC 2.7.1.148
   4--cytidine5-diphospho-2-C-methyl-D-erythritol + ATP <=> 2-phospho-4--cytidine5-diphospho-2-C-methyl-D-erythritol + ADP + H+  (cytosol)
   Genes: vpr:Vpar_1547

2. (E)-4-hydroxy-3-methylbut-2-en-1-yl-diphosphate:oxidized ferredoxin, EC 1.17.7.1
   2-C-methyl-D-erythritol2-4-cyclodiphosphate + 2 H+ + 2 Reducedferredoxin <=> H2O + 1-Hydroxy-2-methyl-2-butenyl 4-diphosphate + 2 Oxidizedferredoxin  (cytosol)
   Genes: vpr:Vpar_0865 or azz:DEW08_08080

3. (E)-4-hydroxy-3-methylbut-2-en-1-yl diphosphate reductase, EC 1.17.1.2
   1-Hydroxy-2-methyl-2-butenyl 4-diphosphate + NADH + H+ => DMAPP + H2O + NAD  (cytosol)
   Genes: piv:NCTC13079_00754 or tfr:BR63_04245

4. (2E,6E)-farnesyl diphosphate synthetase, EC 2.5.1.1
   Isopentenyldiphosphate + DMAPP => PPi + H+ + Geranyldiphosphate  (cytosol)
   Genes: vpr:Vpar_0921

5. (2E,6E)-farnesyl diphosphate synthase, EC 2.5.1.10
   Geranyldiphosphate + Isopentenyldiphosphate => Farnesyldiphosphate + PPi + H+  (cytosol)
   Genes: vpr:Vpar_0921

6. Trans,Trans-Farnesyl-Diphosphate:Isopentenyl-Diphosphate Farnesyltranstransferase, EC 2.5.1.29
   Isopentenyldiphosphate + Farnesyldiphosphate => Geranylgeranyl diphosphate + PPi + H+  (cytosol)
   Genes: vpr:Vpar_0921

7. (2E,6E)-Farnesyl-Diphosphate:Isopentenyl-Diphosphate Farnesyltranstransferase (Adding 5 Isopentenyl Units), EC 2.5.1.90
   5 Isopentenyldiphosphate + Farnesyldiphosphate => 5 PPi + 5 H+ + Farnesylfarnesylgeraniol  (cytosol)
   Genes: vpr:Vpar_1254

8. (E)-4-hydroxy-3-methylbut-2-en-1-yl diphosphate reductase, EC 1.17.1.2
   NADPH + H+ + 1-Hydroxy-2-methyl-2-butenyl 4-diphosphate => Isopentenyldiphosphate + H2O + NADP  (cytosol)
   Genes: piv:NCTC13079_00754 or tfr:BR63_04245

9. Di-Trans,Poly-Cis-Decaprenyl-Diphosphate:Isopentenyl-Diphosphate, EC 2.5.1.31
   trans,trans,cis-Geranylgeranyl diphosphate + 7 Isopentenyldiphosphate => Bactoprenyl diphosphate + 7 PPi + 7 H+  (cytosol)
   Genes: vpr:Vpar_0861

10. 2-C-methyl-D-erythritol 2,4-cyclodiphosphate synthase, EC 4.6.1.12
   CMP + 2-C-methyl-D-erythritol2-4-cyclodiphosphate => 2-phospho-4--cytidine5-diphospho-2-C-methyl-D-erythritol  (cytosol)
   Genes: vpr:Vpar_1018

11. 1-Deoxy-D-xylulose-5-phosphate isomeroreductase, EC 1.1.1.267
   2-C-methyl-D-erythritol4-phosphate + NADP <=> 1-deoxy-D-xylulose5-phosphate + NADPH + H+  (cytosol)
   Genes: vpr:Vpar_0863

Genes: piv:NCTC13079_00754, tfr:BR63_04245, vpr:Vpar_1547, vpr:Vpar_0921, vpr:Vpar_0865, azz:DEW08_08080, vpr:Vpar_1018, vpr:Vpar_1254, vpr:Vpar_0863, vpr:Vpar_0861

Subsystem: Terpenoid backbone biosynthesis